# Metabolic pathways - Escherichia coli P12b (part 7 of 10)
KEGG pathway elp01100
Organism: Escherichia coli P12b (Prokaryotes > Bacteria > Enterobacteria > Escherichia)
The steps and any description are KEGG's general ones. This genome's genes are matched to them by orthology.

Further reactions:
(S)-3-Hydroxybutanoyl-CoA <=> (R)-3-Hydroxybutanoyl-CoA (R03276, EC 5.1.2.3). Catalysed by 3-hydroxyacyl-CoA dehydrogenase / enoyl-CoA hydratase / 3-hydroxybutyryl-CoA epimerase: fadJ; 3-hydroxyacyl-CoA dehydrogenase / enoyl-CoA hydratase / 3-hydroxybutyryl-CoA epimerase / enoyl-CoA isomerase: fadB.
3-Oxopropanoate <=> beta-Alanine. beta-Alanine + 2-Oxoglutarate <=> 3-Oxopropanoate + L-Glutamate (R00908, EC 2.6.1.19). Catalysed by 4-aminobutyrate aminotransferase: puuE; 4-aminobutyrate aminotransferase / (S)-3-amino-2-methylpropionate transaminase / 5-aminovalerate transaminase: gabT.
Propanoyl-CoA <=> Propanoyl phosphate. Propanoyl-CoA + Orthophosphate <=> Propanoyl phosphate + CoA (R00921, EC 2.3.1.8). Catalysed by phosphate acetyltransferase: P12B_c2391.
Propanoyl-CoA <=> (S)-Methylmalonyl-CoA. (S)-Methylmalonyl-CoA <=> Propanoyl-CoA + CO2 (R00923, EC 4.1.1.-). Catalysed by methylmalonyl-CoA decarboxylase: P12B_c3011.
Propanoyl-CoA <=> 2-Methylacetoacetyl-CoA. Propanoyl-CoA + Acetyl-CoA <=> CoA + 2-Methylacetoacetyl-CoA (R00927, EC 2.3.1.16). Catalysed by acetyl-CoA acyltransferase: yfcY, fadA.
Propanoyl-CoA <=> Succinyl-CoA. Propanoyl-CoA + Succinate <=> Succinyl-CoA + Propanoate (R11773, EC 2.8.3.27). Catalysed by propionyl-CoA:succinyl-CoA transferase: P12B_c3012.
2,5-Dichloro-4-oxohex-2-enedioate <=> 2,5-Dichloro-carboxymethylenebut-2-en-4-olide. 2,5-Dichloro-carboxymethylenebut-2-en-4-olide + H2O <=> 2,5-Dichloro-4-oxohex-2-enedioate (R06835, EC 3.1.1.45). Catalysed by carboxymethylenebutenolidase: P12B_c3101, P12B_c3102.
Fumarate <=> L-Aspartate. L-Aspartate <=> Fumarate + Ammonia (R00490, EC 4.3.1.1). Catalysed by aspartate ammonia-lyase: aspA (P12B_c4238).
L-Glutamate <=> L-Glutamine. L-Glutamine + H2O <=> L-Glutamate + Ammonia (R00256, EC 3.5.1.2, 6.3.5.5). Catalysed by glutaminase: ybaS (P12B_c0499), glsA (P12B_c1553); carbamoyl-phosphate synthase large subunit: carB; carbamoyl-phosphate synthase small subunit: carA.
2-Oxoglutaramate <=> 2-Oxoglutarate. 2-Oxoglutaramate + H2O <=> 2-Oxoglutarate + Ammonia (R00269, EC 3.5.1.3). Catalysed by omega-amidase: yafV (P12B_c0208).
L-Glutamate <=> D-Glutamate (R00260, EC 5.1.1.3). Catalysed by glutamate racemase: murI (P12B_c4088).
2-Oxoglutarate <=> L-Glutamate. 2 L-Glutamate + NADP+ <=> L-Glutamine + 2-Oxoglutarate + NADPH + H+ (R00114, EC 1.4.1.13). Catalysed by glutamate synthase (NADPH) large chain: gltB; glutamate synthase (NADPH) small chain: gltD.
L-Glutamate <=> (S)-1-Pyrroline-5-carboxylate. (S)-1-Pyrroline-5-carboxylate + NAD+ + 2 H2O <=> L-Glutamate + NADH + H+ (R00707, EC 1.2.1.88). Catalysed by RHH-type transcriptional regulator, proline utilization regulon repressor / proline dehydrogenase / delta 1-pyrroline-5-carboxylate dehydrogenase: putA.
Glyoxylate <=> 2-Hydroxy-3-oxopropanoate. 2 Glyoxylate <=> 2-Hydroxy-3-oxopropanoate + CO2 (R00013, EC 4.1.1.47). Catalysed by tartronate-semialdehyde synthase: P12B_c0519.
2-Hydroxy-3-oxopropanoate <=> 2-Dehydro-3-deoxy-D-glucarate. 2-Hydroxy-3-oxopropanoate + Pyruvate <=> 2-Dehydro-3-deoxy-D-glucarate (R03277, EC 4.1.2.20). Catalysed by 2-dehydro-3-deoxyglucarate aldolase: garL (P12B_c3241).
Glyoxylate <=> Glycolate. Glycolate + NADP+ <=> Glyoxylate + NADPH + H+ (R00465, EC 1.1.1.79). Catalysed by glyoxylate/hydroxypyruvate/2-ketogluconate reductase: tkrA; glyoxylate/hydroxypyruvate reductase: ycdW.
(4R)-4-Hydroxy-2-oxoglutarate <=> L-erythro-4-Hydroxyglutamate. L-erythro-4-Hydroxyglutamate + 2-Oxoglutarate <=> (4R)-4-Hydroxy-2-oxoglutarate + L-Glutamate (R05052, EC 2.6.1.1). Catalysed by aspartate aminotransferase: aspC.
L-erythro-4-Hydroxyglutamate <=> L-1-Pyrroline-3-hydroxy-5-carboxylate. L-1-Pyrroline-3-hydroxy-5-carboxylate + NAD+ + 2 H2O <=> L-erythro-4-Hydroxyglutamate + NADH + H+ (R04444, EC 1.2.1.88). Catalysed by RHH-type transcriptional regulator, proline utilization regulon repressor / proline dehydrogenase / delta 1-pyrroline-5-carboxylate dehydrogenase: putA.
L-erythro-4-Hydroxyglutamate <=> L-1-Pyrroline-3-hydroxy-5-carboxylate. L-1-Pyrroline-3-hydroxy-5-carboxylate + NADP+ + 2 H2O <=> L-erythro-4-Hydroxyglutamate + NADPH + H+ (R04445, EC 1.2.1.88). Catalysed by RHH-type transcriptional regulator, proline utilization regulon repressor / proline dehydrogenase / delta 1-pyrroline-5-carboxylate dehydrogenase: putA.
L-erythro-4-Hydroxyglutamate <=> L-4-Hydroxyglutamate semialdehyde. L-erythro-4-Hydroxyglutamate + NADH + H+ <=> L-4-Hydroxyglutamate semialdehyde + NAD+ + H2O (R05051, EC 1.2.1.88). Catalysed by RHH-type transcriptional regulator, proline utilization regulon repressor / proline dehydrogenase / delta 1-pyrroline-5-carboxylate dehydrogenase: putA.
Glyoxylate <=> Glycolate. Glycolate + Acceptor <=> Glyoxylate + Reduced acceptor (R00476, EC 1.1.99.14). Catalysed by glycolate dehydrogenase FAD-linked subunit: glcD; glycolate dehydrogenase FAD-binding subunit: glcE; glycolate dehydrogenase iron-sulfur subunit: glcF.
Glycolaldehyde <=> Glycolate. Glycolaldehyde + NAD+ + H2O <=> Glycolate + NADH + H+ (R01333, EC 1.2.1.21). Catalysed by lactaldehyde dehydrogenase / glycolaldehyde dehydrogenase: aldA (P12B_c1711).
Pyridoxine <=> Pyridoxine phosphate. ATP + Pyridoxine <=> ADP + Pyridoxine phosphate (R01909, EC 2.7.1.35). Catalysed by pyridoxine kinase: pdxY (P12B_c1445), pdxK (P12B_c2530).
Hydroxypyruvate <=> 2-Hydroxy-3-oxopropanoate (R01394, EC 5.3.1.22). Catalysed by hydroxypyruvate isomerase: P12B_c0520.
Glycine <=> L-2-Amino-3-oxobutanoic acid. Acetyl-CoA + Glycine <=> CoA + L-2-Amino-3-oxobutanoic acid (R00371, EC 2.3.1.29). Catalysed by glycine C-acetyltransferase: P12B_c3747.
Glycine <=> L-Threonine. L-Threonine <=> Glycine + Acetaldehyde (R00751, EC 4.1.2.48). Catalysed by threonine aldolase: ltaE (P12B_c0855).
L-Threonine <=> L-2-Amino-3-oxobutanoic acid. L-Threonine + NAD+ <=> L-2-Amino-3-oxobutanoic acid + NADH + H+ (R01465, EC 1.1.1.103). Catalysed by threonine 3-dehydrogenase: P12B_c3746.
Ammonia <=> Hydroxylamine. Ammonia + NAD+ + H2O <=> Hydroxylamine + NADH + H+ (R00143, EC 1.7.99.1). Catalysed by hydroxylamine reductase: P12B_c0858.
Ammonia <=> Carbamoyl phosphate. ATP + Ammonia + HCO3- <=> ADP + Carbamoyl phosphate + H2O (R00150, EC 2.7.2.2). Catalysed by carbamate kinase: yahI (P12B_c0342), arcC (P12B_c0535).
Carbamoyl phosphate + Oxamate <=> Oxalureate. Carbamoyl phosphate + Oxamate <=> Orthophosphate + Oxalureate (R02937, EC 2.1.3.5). Catalysed by oxamate carbamoyltransferase subunit AllF: fdrA (P12B_c0532).
Pyruvate <=> (S)-Lactate. (S)-Lactate + 2 Ferricytochrome c <=> Pyruvate + 2 Ferrocytochrome c + 2 H+ (R00196, EC 1.1.2.3). Catalysed by L-lactate dehydrogenase (cytochrome): lldD (P12B_c3735).
Acetate <=> Acetyl adenylate. ATP + Acetate <=> Diphosphate + Acetyl adenylate (R00316, EC 6.2.1.1). Catalysed by acetyl-CoA synthetase: acsA.
Acetyl adenylate <=> Acetyl-CoA. Acetyl adenylate + CoA <=> AMP + Acetyl-CoA (R00236, EC 6.2.1.1). Catalysed by acetyl-CoA synthetase: acsA.
Acetaldehyde <=> Acetate. Acetaldehyde + NADP+ + H2O <=> Acetate + NADPH + H+ (R00711, EC 1.2.1.-). Catalysed by aldehyde dehydrogenase: aldB (P12B_c3717).
Methylphosphonate <=> alpha-D-Ribose 1-methylphosphonate 5-triphosphate. ATP + Methylphosphonate <=> alpha-D-Ribose 1-methylphosphonate 5-triphosphate + Adenine (R10185, EC 2.7.8.37). Catalysed by alpha-D-ribose 1-methylphosphonate 5-triphosphate synthase subunit PhnL: phnL (P12B_c4200); alpha-D-ribose 1-methylphosphonate 5-triphosphate synthase subunit PhnI: phnI (P12B_c4203); alpha-D-ribose 1-methylphosphonate 5-triphosphate synthase subunit PhnH: phnH (P12B_c4204); alpha-D-ribose 1-methylphosphonate 5-triphosphate synthase subunit PhnG: phnG (P12B_c4205).
alpha-D-Ribose 1-methylphosphonate 5-triphosphate <=> alpha-D-Ribose 1-methylphosphonate 5-phosphate. alpha-D-Ribose 1-methylphosphonate 5-triphosphate + H2O <=> alpha-D-Ribose 1-methylphosphonate 5-phosphate + Diphosphate (R10186, EC 3.6.1.63). Catalysed by alpha-D-ribose 1-methylphosphonate 5-triphosphate diphosphatase: phnM (P12B_c4199).
alpha-D-Ribose 1-methylphosphonate 5-phosphate <=> alpha-D-Ribose 1,2-cyclic phosphate 5-phosphate. alpha-D-Ribose 1-methylphosphonate 5-phosphate + S-Adenosyl-L-methionine + Reduced acceptor <=> alpha-D-Ribose 1,2-cyclic phosphate 5-phosphate + Methane + L-Methionine + 5'-Deoxyadenosine + Acceptor (R10204, EC 4.7.1.1). Catalysed by alpha-D-ribose 1-methylphosphonate 5-phosphate C-P lyase: phnJ (P12B_c4202).
alpha-D-Ribose 1,2-cyclic phosphate 5-phosphate <=> D-Ribose 1,5-bisphosphate. alpha-D-Ribose 1,2-cyclic phosphate 5-phosphate + H2O <=> D-Ribose 1,5-bisphosphate (R10205, EC 3.1.4.55). Catalysed by phosphoribosyl 1,2-cyclic phosphate phosphodiesterase: phnP (P12B_c4196).
D-Ribose 1,5-bisphosphate <=> 5-Phospho-alpha-D-ribose 1-diphosphate. D-Ribose 1,5-bisphosphate + ATP <=> 5-Phospho-alpha-D-ribose 1-diphosphate + ADP (R06836, EC 2.7.4.23). Catalysed by ribose 1,5-bisphosphokinase: phnN (P12B_c4198).
(S)-Lactate <=> Lactoyl-CoA. Lactoyl-CoA + Propanoate <=> (S)-Lactate + Propanoyl-CoA (R01449, EC 2.8.3.1). Catalysed by propionate CoA-transferase: P12B_c4307.
(R)-Lactate <=> Methylglyoxal. (R)-Lactate <=> Methylglyoxal + H2O (R09796, EC 4.2.1.130). Catalysed by D-lactate dehydratase / protein deglycase: hchA (P12B_c1056).
Methylglyoxal <=> Pyruvate. Methylglyoxal + NAD+ + H2O <=> Pyruvate + NADH + H+ (R00203, EC 1.2.1.22). Catalysed by lactaldehyde dehydrogenase / glycolaldehyde dehydrogenase: aldA.
Acetyl phosphate <=> Acetate. Acetyl phosphate + H2O <=> Acetate + Orthophosphate (R00317, EC 3.6.1.7). Catalysed by acylphosphatase: yccX (P12B_c0955).
Pyruvate <=> Acetyl-CoA. Acetyl-CoA + Formate <=> CoA + Pyruvate (R00212, EC 2.3.1.54). Catalysed by formate C-acetyltransferase: pflB (P12B_c0889), tdcE (P12B_c3230).
Pyruvate <=> (R)-Lactate. (R)-Lactate + NAD+ <=> Pyruvate + NADH + H+ (R00704, EC 1.1.1.28). Catalysed by D-lactate dehydrogenase (quinone): P12B_c2230; D-lactate dehydrogenase: ldhA (P12B_c1745).
Pyruvate <=> L-Cysteine. L-Cysteine + H2O <=> Hydrogen sulfide + Pyruvate + Ammonia (R00782, EC 4.4.1.13). Catalysed by cysteine-S-conjugate beta-lyase: metC; cysteine-S-conjugate beta-lyase: malY.
L-Cystine <=> Thiocysteine. L-Cystine + H2O <=> Pyruvate + Ammonia + Thiocysteine (R02408, EC 4.4.1.13). Catalysed by cysteine-S-conjugate beta-lyase: metC; cysteine-S-conjugate beta-lyase: malY.
L-Cysteate <=> 3-Sulfopyruvate. L-Cysteate + 2-Oxoglutarate <=> 3-Sulfopyruvate + L-Glutamate (R02433, EC 2.6.1.1). Catalysed by aspartate aminotransferase: aspC.
D-Alanine <=> D-Alanyl-D-alanine. ATP + 2 D-Alanine <=> ADP + Orthophosphate + D-Alanyl-D-alanine (R01150, EC 6.3.2.4). Catalysed by D-alanine-D-alanine ligase: ddlB (P12B_c0084), ddlA (P12B_c0397).
Pyruvate <=> Mercaptopyruvate. Mercaptopyruvate + Thioredoxin <=> Hydrogen sulfide + Pyruvate + Thioredoxin disulfide (R03105, EC 2.8.1.2). Catalysed by thiosulfate/3-mercaptopyruvate sulfurtransferase: sseA (P12B_c2621).
L-Cysteine <=> D-Cysteine (R00903, EC 5.1.1.10). Catalysed by amino-acid racemase: ygeA.
D-Cysteine <=> Pyruvate. D-Cysteine + H2O <=> Hydrogen sulfide + Ammonia + Pyruvate (R01874, EC 4.4.1.15). Catalysed by D-cysteine desulfhydrase: yedO (P12B_c1146).
Pyruvate <=> Acetate. Pyruvate + Ubiquinone + H2O <=> Acetate + Ubiquinol + CO2 (R03145, EC 1.2.5.1). Catalysed by pyruvate dehydrogenase (quinone): poxB (P12B_c0856).
3-Sulfinylpyruvate <=> 3-Sulfino-L-alanine. 3-Sulfino-L-alanine + 2-Oxoglutarate <=> 3-Sulfinylpyruvate + L-Glutamate (R02619, EC 2.6.1.1). Catalysed by aspartate aminotransferase: aspC.
L-Cysteine + [Enzyme]-cysteine <=> [Enzyme]-S-sulfanylcysteine. [Enzyme]-cysteine + L-Cysteine <=> [Enzyme]-S-sulfanylcysteine + L-Alanine (R07460, EC 2.8.1.7). Catalysed by cysteine desulfurase: yfhO (P12B_c2630).
3-Sulfino-L-alanine <=> Hypotaurine. 3-Sulfino-L-alanine <=> Hypotaurine + CO2 (R02466, EC 4.1.1.15). Catalysed by glutamate decarboxylase: gadB, gadA.
Taurine <=> L-Cysteate. L-Cysteate <=> Taurine + CO2 (R01682, EC 4.1.1.15). Catalysed by glutamate decarboxylase: gadB, gadA.
Pyruvate <=> (R)-Lactate. (R)-Lactate + Quinone <=> Pyruvate + Hydroquinone (R11591, EC 1.1.5.12). Catalysed by D-lactate dehydrogenase (quinone): P12B_c2230.
Mercaptopyruvate <=> L-Cysteine. L-Cysteine + 2-Oxoglutarate <=> Mercaptopyruvate + Glutamate (R00896, EC 2.6.1.1). Catalysed by aspartate aminotransferase: aspC.
Methylglyoxal <=> Hydroxyacetone. Methylglyoxal + NADPH + H+ <=> Hydroxyacetone + NADP+ (R02528, EC 1.1.1.-). Catalysed by NADP-dependent alcohol dehydrogenase: yqhD (P12B_c3112).
Methylglyoxal <=> Hydroxyacetone. Methylglyoxal + NADH + H+ <=> Hydroxyacetone + NAD+ (R10718, EC 1.1.1.-). Catalysed by methylglyoxal reductase: ydjG (P12B_c1309).
Phosphoenolpyruvate <=> Pyruvate. Nucleoside triphosphate + Pyruvate <=> NDP + Phosphoenolpyruvate (R02320, EC 2.7.1.40). Catalysed by pyruvate kinase: pykA, pykF.
Oxaloacetate <=> L-Aspartate. L-Aspartate + H2O + Oxygen <=> Oxaloacetate + Ammonia + Hydrogen peroxide (R00357, EC 1.4.3.16). Catalysed by L-aspartate oxidase: nadB.
2-Oxoglutarate <=> Succinyl-CoA. 2-Oxoglutarate + CoA + NAD+ <=> Succinyl-CoA + CO2 + NADH + H+ (R08549, EC 1.2.1.105). Catalysed by 2-oxoglutarate dehydrogenase E1 component: sucA; dihydrolipoyl dehydrogenase: lpdA; 2-oxoglutarate dehydrogenase E2 component (dihydrolipoamide succinyltransferase): sucB.
D-Glutamate <=> D-Glutamine. D-Glutamine + H2O <=> D-Glutamate + Ammonia (R01579, EC 3.5.1.2). Catalysed by glutaminase: ybaS, glsA.
L-Glutamine <=> D-Glutamine (R00579, EC 5.1.1.10). Catalysed by amino-acid racemase: ygeA.
4-Hydroxybutanoic acid <=> Succinate semialdehyde. 4-Hydroxybutanoic acid + NAD+ <=> Succinate semialdehyde + NADH + H+ (R01644, EC 1.1.1.61). Catalysed by 4-hydroxybutyrate dehydrogenase / sulfolactaldehyde 3-reductase: P12B_c3997.
2-Hydroxy-2,4-pentadienoate <=> 2-Hydroxy-6-oxonona-2,4-diene-1,9-dioate. 2-Hydroxy-2,4-pentadienoate + Succinate <=> 2-Hydroxy-6-oxonona-2,4-diene-1,9-dioate + H2O (R02603, EC 3.7.1.14). Catalysed by 2-hydroxy-6-oxonona-2,4-dienedioate hydrolase: mhpC.
2-Methylprop-2-enoyl-CoA <=> (S)-3-Hydroxyisobutyryl-CoA. 2-Methylprop-2-enoyl-CoA + H2O <=> (S)-3-Hydroxyisobutyryl-CoA (R04224, EC 4.2.1.17). Catalysed by enoyl-CoA hydratase: paaF; 3-hydroxyacyl-CoA dehydrogenase / enoyl-CoA hydratase / 3-hydroxybutyryl-CoA epimerase: fadJ; 3-hydroxyacyl-CoA dehydrogenase / enoyl-CoA hydratase / 3-hydroxybutyryl-CoA epimerase / enoyl-CoA isomerase: fadB.
(S)-Methylmalonate semialdehyde <=> L-3-Aminoisobutanoate. L-3-Aminoisobutanoate + 2-Oxoglutarate <=> (S)-Methylmalonate semialdehyde + L-Glutamate (R04188, EC 2.6.1.22). Catalysed by 4-aminobutyrate aminotransferase / (S)-3-amino-2-methylpropionate transaminase / 5-aminovalerate transaminase: gabT.
(9Z,12Z,15Z)-Octadecatrienoic acid <=> Phosphatidylcholine. Phosphatidylcholine + H2O <=> 1-Acyl-sn-glycero-3-phosphocholine + (9Z,12Z,15Z)-Octadecatrienoic acid (R07859, EC 3.1.1.4). Catalysed by phospholipase A1/A2: pldA (P12B_c3945).
(9Z,12Z,15Z)-Octadecatrienoic acid <=> Phosphatidylcholine. Phosphatidylcholine + H2O <=> 2-Acyl-sn-glycero-3-phosphocholine + (9Z,12Z,15Z)-Octadecatrienoic acid (R07860, EC 3.1.1.32). Catalysed by phospholipase A1/A2: pldA.
D-Phenylalanine <=> Phenylpyruvate. D-Phenylalanine + H2O + Quinone <=> Phenylpyruvate + Ammonia + Hydroquinone (R01374, EC 1.4.5.1). Catalysed by D-amino-acid dehydrogenase: dadA (P12B_c1945).
Phenylacetic acid <=> Phenylacetaldehyde. Phenylacetaldehyde + NAD+ + H2O <=> Phenylacetic acid + NADH + H+ (R02536, EC 1.2.1.39). Catalysed by phenylacetaldehyde dehydrogenase: feaB (P12B_c1741).
L-Phenylalanine <=> N-Acetyl-L-phenylalanine. Acetyl-CoA + L-Phenylalanine <=> CoA + N-Acetyl-L-phenylalanine (R00693, EC 2.3.1.53). Catalysed by L-phenylalanine/L-methionine N-acetyltransferase: yhhY (P12B_c3542).
L-Phenylalanine <=> 2-Phenylacetamide. L-Phenylalanine + Oxygen <=> 2-Phenylacetamide + CO2 (R00698, EC 1.11.1.21). Catalysed by catalase-peroxidase: katG (P12B_c4063).
4-Hydroxyphenylacetaldehyde <=> 4-Hydroxyphenylacetate. 4-Hydroxyphenylacetaldehyde + NAD+ + H2O <=> 4-Hydroxyphenylacetate + NADH + H+ (R02695, EC 1.2.1.39). Catalysed by phenylacetaldehyde dehydrogenase: feaB.
Mandelonitrile <=> Prunasin. Prunasin + H2O <=> Mandelonitrile + D-Glucose (R02558, EC 3.2.1.21). Catalysed by beta-glucosidase: bglX (P12B_c2229).
Prunasin <=> Amygdalin. Prunasin + D-Glucose <=> Amygdalin + H2O (R02985, EC 3.2.1.21). Catalysed by beta-glucosidase: bglX.
Quercetin <=> Isoquercitrin. Isoquercitrin + H2O <=> Quercetin + beta-D-Glucose (R13065, EC 3.2.1.21). Catalysed by beta-glucosidase: bglX.
4-Coumaryl alcohol <=> p-Hydroxyphenyl lignin (R04007, EC 1.11.1.21). Catalysed by catalase-peroxidase: katG.
Coniferyl alcohol <=> Guaiacyl lignin (R02596, EC 1.11.1.21). Catalysed by catalase-peroxidase: katG.
Sinapyl alcohol <=> Syringyl lignin (R03919, EC 1.11.1.21). Catalysed by catalase-peroxidase: katG.
Itaconate <=> Itaconyl-CoA. ATP + Itaconate + CoA <=> ADP + Orthophosphate + Itaconyl-CoA (R02404, EC 6.2.1.5). Catalysed by succinyl-CoA synthetase alpha subunit: sucD; succinyl-CoA synthetase beta subunit: sucC.
Glycerone phosphate <=> Methylglyoxal. Glycerone phosphate <=> Methylglyoxal + Orthophosphate (R01016, EC 4.2.3.3). Catalysed by methylglyoxal synthase: mgsA (P12B_c0950).
D-Ribulose 5-phosphate <=> D-Ribulose. ATP + D-Ribulose <=> ADP + D-Ribulose 5-phosphate (R01526, EC 2.7.1.16). Catalysed by L-ribulokinase: araB (P12B_c0056).
GTP <=> GMP. GTP + H2O <=> GMP + Diphosphate (R00426, EC 3.6.1.9). Catalysed by nucleoside triphosphate diphosphatase: mazG.
GTP <=> Guanosine 3'-diphosphate 5'-triphosphate. ATP + GTP <=> AMP + Guanosine 3'-diphosphate 5'-triphosphate (R00429, EC 2.7.6.5). Catalysed by GTP pyrophosphokinase: relA (P12B_c2882); GTP diphosphokinase / guanosine-3',5'-bis(diphosphate) 3'-diphosphatase: spoT (P12B_c3780).
Guanosine 3'-diphosphate 5'-triphosphate <=> Guanosine 3',5'-bis(diphosphate). Guanosine 3'-diphosphate 5'-triphosphate + H2O <=> Guanosine 3',5'-bis(diphosphate) + Orthophosphate (R03409, EC 3.6.1.11, 3.6.1.40). Catalysed by exopolyphosphatase / guanosine-5'-triphosphate,3'-diphosphate pyrophosphatase: P12B_c2604, gppA (P12B_c3907).
Guanosine 3',5'-bis(diphosphate) <=> GDP. Guanosine 3',5'-bis(diphosphate) + H2O <=> GDP + Diphosphate (R00336, EC 3.1.7.2). Catalysed by GTP diphosphokinase / guanosine-3',5'-bis(diphosphate) 3'-diphosphatase: spoT.
GDP <=> GTP. GTP + Pyruvate <=> GDP + Phosphoenolpyruvate (R00430, EC 2.7.1.40). Catalysed by pyruvate kinase: pykA, pykF.
GTP <=> 3',5'-Cyclic GMP. GTP <=> 3',5'-Cyclic GMP + Diphosphate (R00434, EC 4.6.1.1). Catalysed by adenylate cyclase, class 1: cyaA (P12B_c3932).
Guanine <=> GMP. GMP + Diphosphate <=> Guanine + 5-Phospho-alpha-D-ribose 1-diphosphate (R01229, EC 2.4.2.22, 2.4.2.8). Catalysed by hypoxanthine phosphoribosyltransferase: P12B_c0115; xanthine phosphoribosyltransferase: P12B_c0266.
Xanthine <=> Xanthosine 5'-phosphate. Xanthosine 5'-phosphate + Diphosphate <=> Xanthine + 5-Phospho-alpha-D-ribose 1-diphosphate (R02142, EC 2.4.2.22, 2.4.2.8). Catalysed by hypoxanthine phosphoribosyltransferase: P12B_c0115; xanthine phosphoribosyltransferase: P12B_c0266.
Xanthosine 5'-phosphate <=> Xanthosine. Xanthosine 5'-phosphate + H2O <=> Xanthosine + Orthophosphate (R02719, EC 3.1.3.5). Catalysed by 5'-nucleotidase: nagD; 5'/3'-nucleotidase: surE; 5'-nucleotidase / UDP-sugar diphosphatase: ushA.
Xanthosine <=> Xanthine. Xanthosine + Orthophosphate <=> Xanthine + alpha-D-Ribose 1-phosphate (R02297, EC 2.4.2.1). Catalysed by purine-nucleoside phosphorylase: xapA; purine-nucleoside phosphorylase: deoD.
dGTP <=> dGMP. dGTP + H2O <=> dGMP + Diphosphate (R01855, EC 3.6.1.-). Catalysed by XTP/dITP diphosphohydrolase: yggV (P12B_c3042).
dGTP <=> Deoxyguanosine. dGTP + H2O <=> Deoxyguanosine + Triphosphate (R01856, EC 3.1.5.1). Catalysed by dGTPase: P12B_c0149.
Deoxyguanosine <=> dGMP. dGMP + H2O <=> Deoxyguanosine + Orthophosphate (R01968, EC 3.1.3.5, 3.1.3.89). Catalysed by 5'-nucleotidase: nagD; 5'/3'-nucleotidase: surE; 5'-deoxynucleotidase: yfbR (P12B_c2385); 5'-nucleotidase / UDP-sugar diphosphatase: ushA.
Deoxyguanosine <=> Guanine. Deoxyguanosine + Orthophosphate <=> Guanine + 2-Deoxy-D-ribose 1-phosphate (R01969, EC 2.4.2.1). Catalysed by purine-nucleoside phosphorylase: xapA; purine-nucleoside phosphorylase: deoD.
GTP <=> dGTP. GTP + Formate <=> dGTP + CO2 + H2O (R11633, EC 1.1.98.6). Catalysed by ribonucleoside-triphosphate reductase (formate): nrdD (P12B_c4343).
Dihydrofolate <=> Folate. Dihydrofolate + NAD+ <=> Folate + NADH + H+ (R02235, EC 1.5.1.3). Catalysed by dihydrofolate reductase: folA.
Folate <=> Tetrahydrofolate. Tetrahydrofolate + 2 NAD+ <=> Folate + 2 NADH + 2 H+ (R00937, EC 1.5.1.3). Catalysed by dihydrofolate reductase: folA.
Tetrahydrofolate <=> 10-Formyltetrahydrofolate. 10-Formyltetrahydrofolate + H2O <=> Formate + Tetrahydrofolate (R00944, EC 3.5.1.10). Catalysed by formyltetrahydrofolate deformylase: purU (P12B_c1907).
Tetrahydrofolate <=> 10-Formyltetrahydrofolate. L-Methionyl-tRNA + 10-Formyltetrahydrofolate <=> Tetrahydrofolate + N-Formylmethionyl-tRNA (R03940, EC 2.1.2.9). Catalysed by methionyl-tRNA formyltransferase: P12B_c3385.
Tetrahydrofolate <=> 5,10-Methenyltetrahydrofolate. 5'-Phosphoribosylglycinamide + 5,10-Methenyltetrahydrofolate + H2O <=> 5'-Phosphoribosyl-N-formylglycinamide + Tetrahydrofolate (R04326, EC 2.1.2.2). Catalysed by phosphoribosylglycinamide formyltransferase 1: purN.
Folate <=> Tetrahydrofolate. Tetrahydrofolate + 2 NADP+ <=> Folate + 2 NADPH + 2 H+ (R00940, EC 1.5.1.3). Catalysed by dihydrofolate reductase: folA.
Dihydrofolate <=> Folate. Dihydrofolate + NADP+ <=> Folate + NADPH + H+ (R02236, EC 1.5.1.3). Catalysed by dihydrofolate reductase: folA.
Hydrogen sulfide <=> Thiosulfate. Thiosulfate + Menaquinol <=> Sulfite + Hydrogen sulfide + Menaquinone (R10149, EC 1.8.5.5). Catalysed by thiosulfate reductase electron transport protein: P12B_c1411; thiosulfate reductase cytochrome b subunit: ydhU (P12B_c1412).
Thiosulfate <=> Sulfite. Thiosulfate + Cyanide ion <=> Sulfite + Thiocyanate (R01931, EC 2.8.1.1). Catalysed by thiosulfate/3-mercaptopyruvate sulfurtransferase: sseA; thiosulfate sulfurtransferase: glpE (P12B_c3525); thiosulfate sulfurtransferase: pspE (P12B_c1786).
P1,P4-Bis(5'-adenosyl)tetraphosphate <=> ADP. P1,P4-Bis(5'-adenosyl)tetraphosphate + H2O <=> 2 ADP (R00125, EC 3.6.1.41). Catalysed by bis(5'-nucleosyl)-tetraphosphatase (symmetrical): apaH (P12B_c0044).
AMP <=> Adenine. AMP + H2O <=> Adenine + D-Ribose 5-phosphate (R00182, EC 3.2.2.4). Catalysed by AMP nucleosidase: P12B_c1033; pyrimidine/purine-5'-nucleotide nucleosidase: P12B_c2893.
Adenosine <=> Adenine. Adenosine + Orthophosphate <=> Adenine + alpha-D-Ribose 1-phosphate (R01561, EC 2.4.2.1). Catalysed by purine-nucleoside phosphorylase: xapA; purine-nucleoside phosphorylase: deoD; purine-nucleoside/S-methyl-5'-thioadenosine phosphorylase / adenosine deaminase: P12B_c2689.
AMP <=> Adenine. AMP + Diphosphate <=> Adenine + 5-Phospho-alpha-D-ribose 1-diphosphate (R00190, EC 2.4.2.7). Catalysed by adenine phosphoribosyltransferase: P12B_c0481.
ATP <=> AMP. ATP + H2O <=> AMP + Diphosphate (R00087, EC 3.6.1.9). Catalysed by nucleoside triphosphate diphosphatase: mazG.
ATP <=> 3',5'-Cyclic AMP. ATP <=> 3',5'-Cyclic AMP + Diphosphate (R00089, EC 4.6.1.1). Catalysed by adenylate cyclase, class 1: cyaA.
3',5'-Cyclic AMP <=> AMP. 3',5'-Cyclic AMP + H2O <=> AMP (R00191, EC 3.1.4.53). Catalysed by 3',5'-cyclic-AMP phosphodiesterase: P12B_c3132.
dATP <=> dADP. dATP + Pyruvate <=> dADP + Phosphoenolpyruvate (R01138, EC 2.7.1.40). Catalysed by pyruvate kinase: pykA, pykF.
dADP <=> dAMP. ATP + dAMP <=> ADP + dADP (R01547, EC 2.7.4.3). Catalysed by adenylate kinase: P12B_c0486.
dAMP <=> Deoxyadenosine. dAMP + H2O <=> Deoxyadenosine + Orthophosphate (R02088, EC 3.1.3.5, 3.1.3.89). Catalysed by 5'-nucleotidase: nagD; 5'/3'-nucleotidase: surE; 5'-deoxynucleotidase: yfbR; 5'-nucleotidase / UDP-sugar diphosphatase: ushA.
Deoxyadenosine <=> Deoxyinosine. Deoxyadenosine + H2O <=> Deoxyinosine + Ammonia (R02556, EC 3.5.4.4). Catalysed by adenosine deaminase: P12B_c1459.
Deoxyadenosine <=> Adenine. Deoxyadenosine + Orthophosphate <=> Adenine + 2-Deoxy-D-ribose 1-phosphate (R02557, EC 2.4.2.1). Catalysed by purine-nucleoside phosphorylase: xapA; purine-nucleoside phosphorylase: deoD.
ATP <=> dATP. ATP + Formate <=> dATP + CO2 + H2O (R11634, EC 1.1.98.6). Catalysed by ribonucleoside-triphosphate reductase (formate): nrdD.
Methanesulfonic acid <=> Sulfite. Methanesulfonic acid + Reduced FMN + Oxygen <=> FMN + Sulfite + H2O + Formaldehyde (R10206, EC 1.14.14.34, 1.14.14.5). Catalysed by FMN reductase: ssuE (P12B_c0924); alkanesulfonate monooxygenase: ssuD (P12B_c0922).
Dimethyl sulfide <=> Dimethyl sulfoxide. Dimethyl sulfide + Menaquinone + H2O <=> Dimethyl sulfoxide + Menaquinol (R09501, EC 1.8.5.3). Catalysed by anaerobic dimethyl sulfoxide reductase subunit A: dmsA (P12B_c0880); anaerobic dimethyl sulfoxide reductase subunit B: dmsB (P12B_c0881); anaerobic dimethyl sulfoxide reductase subunit C: dmsC (P12B_c0882).
L-Methionine <=> L-Methionine S-oxide. L-Methionine + Thioredoxin disulfide + H2O <=> L-Methionine S-oxide + Thioredoxin (R02025, EC 1.8.4.14). Catalysed by L-methionine (R)-S-oxide reductase: P12B_c1251.
Cob(I)yrinate a,c diamide <=> Adenosyl cobyrinate a,c diamide. Cob(I)yrinate a,c diamide + ATP <=> Adenosyl cobyrinate a,c diamide + Triphosphate (R05220, EC 2.5.1.17). Catalysed by cob(I)alamin adenosyltransferase: btuR.
1-(5'-Phosphoribosyl)-5-amino-4-imidazolecarboxamide <=> 5-Amino-4-imidazolecarboxyamide. 1-(5'-Phosphoribosyl)-5-amino-4-imidazolecarboxamide + Diphosphate <=> 5-Amino-4-imidazolecarboxyamide + 5-Phospho-alpha-D-ribose 1-diphosphate (R04378, EC 2.4.2.7). Catalysed by adenine phosphoribosyltransferase: P12B_c0481.
Hypoxanthine <=> Adenine. Adenine + H2O <=> Hypoxanthine + Ammonia (R01244, EC 3.5.4.2). Catalysed by adenine deaminase: P12B_c3804.
Hypoxanthine <=> Deoxyinosine. Deoxyinosine + Orthophosphate <=> Hypoxanthine + 2-Deoxy-D-ribose 1-phosphate (R02748, EC 2.4.2.1). Catalysed by purine-nucleoside phosphorylase: xapA; purine-nucleoside phosphorylase: deoD.
IMP <=> Hypoxanthine. IMP + Diphosphate <=> Hypoxanthine + 5-Phospho-alpha-D-ribose 1-diphosphate (R01132, EC 2.4.2.8). Catalysed by hypoxanthine phosphoribosyltransferase: P12B_c0115.
IMP <=> GMP. IMP + Ammonia + NADP+ <=> GMP + NADPH + H+ (R01134, EC 1.7.1.7). Catalysed by GMP reductase: guaC (P12B_c0094).
Dimethylallyl diphosphate <=> tRNA containing 6-isopentenyladenosine. Dimethylallyl diphosphate + tRNA adenine <=> Diphosphate + tRNA containing 6-isopentenyladenosine (R01122, EC 2.5.1.75). Catalysed by tRNA dimethylallyltransferase: miaA (P12B_c4266).
3-Methyl-2-oxobutanoic acid <=> L-Valine. L-Valine + Pyruvate <=> 3-Methyl-2-oxobutanoic acid + L-Alanine (R01215, EC 2.6.1.66). Catalysed by valine--pyruvate aminotransferase: avtA (P12B_c3701); alanine-synthesizing transaminase: P12B_c2384.
2-Oxobutanoate <=> Propanoyl-CoA. 2-Oxobutanoate + CoA <=> Propanoyl-CoA + Formate (R06987, EC 2.3.1.54). Catalysed by formate C-acetyltransferase: pflB, tdcE.
alpha-D-Glucose <=> D-Fructose (R00878, EC 5.3.1.5). Catalysed by xylose isomerase: xylA (P12B_c3694).
